N-glycan degradation in Escherichia coli DEC8A
Subsystem of AGORA2 Escherichia coli DEC8A, a genome-scale metabolic model of Escherichia coli DEC8A, version 2.01. It holds 7 reactions and 7 genes.

reaction | equation | compartment | EC | gene rule | PMID
ANANBGANANT: CMP-N-acetylneuraminate:alpha-N-acetylneuraminyl-2,3-beta-D-galactoside alpha-2,8-N-acetylneuraminyltransferase | CMP-N-acetyl-beta-neuraminate(2-) + alpha-N-acetylneuraminosyl-(2->3)-beta-D-galactosyl-(1->4)-beta-D-glucosylceramide(1-) ⇌ CMP + GD3 + H+ | cytosol | - | ECDEC8A_RS23055 or WP_000347235.1 | -
ANANGAANT: CMP-N-acetylneuraminate:alpha-N-acetylneuraminyl-2,3-beta-D-galactoside alpha-2,8-N-acetylneuraminyltransferase | alpha-N-Acetylneuraminyl-2,3-beta-D-galactosyl-R + CMP-N-acetyl-beta-neuraminate(2-) ⇌ alpha-N-Acetylneuraminyl-2,8-alpha-N-acetylneuraminyl-2,3-beta-D- galactosyl-R + CMP + H+ | cytosol | - | ECDEC8A_RS23055 or WP_000347235.1 | -
ANH: Acylneuraminyl hydrolase | N-acetylneuraminate + GT1b ⇌ GQ1 + H2O | cytosol | - | WP_000871517.1 | -
ANMNLH: Acylneuraminyl hydrolase | N-acetylneuraminate + D-galactosyl-N-acylsphingosine + H+ ⇌ N-Acetylneuraminyl-Galactosylceramide + H2O | cytosol | - | WP_000871517.1 | -
BGALPPH: beta-L-galactose-1-phosphate phosphohydrolase | D-galactopyranose 1-phosphate + H2O ⇌ L-Galactose + phosphate | cytosol | - | WP_001344715.1 | -
GAGDGGCGH: D-Galactosyl-N-acetyl-D-galactosaminyl-(N-acetylneuraminyl)-D- galactosyl-D-glucosylceramide galactohydrolase | ganglioside GM1 + H2O ⇌ N-Acetyl-D-galactosaminyl-1,4-beta-N-acetylneuraminyl-2,3-alpha-D- galactosyl-1,4-beta-D-glucosylceramide + D-Galactose | cytosol | - | ECDEC8A_RS23405 | -
GALGGT: UDP-alpha-D-galactose:D-galactosyl-(1->4)-beta-D-glucosyl-R 3-beta-galactosyltransferase | D-Galactosyl-1,4-beta-D-glucosyl-R + UDP-D-galactose(2-) ⇌ D-Galactosyl-1,3-beta-D-galactosyl-1,4-beta-D-glucosyl-R + H+ + UDP | cytosol | - | WP_000139660.1 or ECDEC8A_RS24645 | -